output_orthofinder_from_ec042 (PaulineGHG/aucomana): oleate beta-oxidation
Organism: an organism or community that the file does not name
31 reactions and 10 genes.

1. fatty acid oxidation complex alpha subunit [includes: enoyl-CoA hydratase; 3-hydroxyacyl-CoA dehydrogenase; 3-hydroxybutyryl-CoA epimerase] (RXN-11662)
   (S)-3-hydroxybutanoyl-CoA + NAD+ <-> acetoacetyl-CoA + NADH + H+  (cytosol)
   Genes: (ECIAI1_2418) or (ECIAI1_4039)

2. acetyl-CoA acetyltransferase (ACETYL-COA-ACETYLTRANSFER-RXN)
   2 acetyl-CoA <-> CoA + acetoacetyl-CoA  (cytosol)
   Genes: (ECIAI1_4038) or (ECIAI1_2419)

3. (S)-3-hydroxybutanoyl-CoA dehydrogenase (RXN-11667)
   (S)-3-hydroxybutanoyl-CoA <-> H2O + crotonyl-CoA  (cytosol)
   Genes: ECIAI1_2418

4. fatty acid oxidation complex alpha subunit [includes: enoyl-CoA hydratase; 3-hydroxyacyl-CoA dehydrogenase; 3-hydroxybutyryl-CoA epimerase] (RXN-12567)
   (2E)-hexenoyl-CoA + H2O -> (S)-3-hydroxyhexanoyl-CoA  (cytosol)
   Genes: (ECIAI1_2418) or (ECIAI1_4039)

5. fatty acid oxidation complex alpha subunit [includes: enoyl-CoA hydratase; 3-hydroxyacyl-CoA dehydrogenase; 3-hydroxybutyryl-CoA epimerase] (RXN-12570)
   (S)-3-hydroxyhexanoyl-CoA + NAD+ <-> 3-oxohexanoyl-CoA + NADH + H+  (cytosol)
   Genes: (ECIAI1_2418) or (ECIAI1_4039)

6. acetyl-CoA acetyltransferase (RXN-12565)
   butanoyl-CoA + acetyl-CoA <-> 3-oxohexanoyl-CoA + CoA  (cytosol)
   Genes: (ECIAI1_4038) or (ECIAI1_2419)

7. fatty acid oxidation complex alpha subunit [includes: enoyl-CoA hydratase; 3-hydroxyacyl-CoA dehydrogenase; 3-hydroxybutyryl-CoA epimerase] (RXN-13616)
   (2E)-dec-2-enoyl-CoA + H2O -> (S)-3-hydroxydecanoyl-CoA  (cytosol)
   Genes: (ECIAI1_2418) or (ECIAI1_4039)

8. fatty acid oxidation complex alpha subunit [includes: enoyl-CoA hydratase; 3-hydroxyacyl-CoA dehydrogenase; 3-hydroxybutyryl-CoA epimerase] (RXN-12490)
   (S)-3-hydroxydecanoyl-CoA + NAD+ -> 3-oxodecanoyl-CoA + NADH + H+  (cytosol)
   Genes: (ECIAI1_2418) or (ECIAI1_4039)

9. fatty acid oxidation comple beta subunit (3-ketoacyl-CoA thiolase) (RXN-13617)
   3-oxodecanoyl-CoA + CoA -> octanoyl-CoA + acetyl-CoA  (cytosol)
   Genes: (ECIAI1_4038) or (ECIAI1_2419)

10. fatty acid oxidation complex alpha subunit [includes: enoyl-CoA hydratase; 3-hydroxyacyl-CoA dehydrogenase; 3-hydroxybutyryl-CoA epimerase] (RXN-20678)
   (2E)-oct-2-enoyl-CoA + H2O -> (S)-3-hydroxyoctanoyl-CoA  (cytosol)
   Genes: (ECIAI1_2418) or (ECIAI1_4039)

11. fatty acid oxidation complex alpha subunit [includes: enoyl-CoA hydratase; 3-hydroxyacyl-CoA dehydrogenase; 3-hydroxybutyryl-CoA epimerase] (RXN-20679)
   (S)-3-hydroxyoctanoyl-CoA + NAD+ -> 3-oxooctanoyl-CoA + NADH + H+  (cytosol)
   Genes: (ECIAI1_2418) or (ECIAI1_4039)

12. hexanoyl-CoA C-acyltransferase (RXN-14277)
   CoA + 3-oxooctanoyl-CoA -> hexanoyl-CoA + acetyl-CoA  (cytosol)
   Genes: (ECIAI1_4038) or (ECIAI1_2419)

13. putative acyl-CoA synthetase (RXN-9644)
   oleate + CoA + ATP -> oleoyl-CoA + AMP + diphosphate  (cytosol)
   Genes: (ECIAI1_1874) or (ECIAI1_2702)

14. Putative acyl-CoA dehydrogenase (RXN-17775)
   oleoyl-CoA + an oxidized electron-transfer flavoprotein + H+ -> (2E,9Z)-octadecenoyl-CoA + a reduced electron-transfer flavoprotein  (cytosol)
   Genes: (ECIAI1_0261) or (ECIAI1_4420) or (ECIAI1_1748)

15. fatty acid oxidation complex alpha subunit [includes: enoyl-CoA hydratase; 3-hydroxyacyl-CoA dehydrogenase; 3-hydroxybutyryl-CoA epimerase] (RXN-17776)
   (2E,9Z)-octadecenoyl-CoA + H2O -> (S)-3-hydroxy-(9Z)-octadecenoyl-CoA  (cytosol)
   Genes: (ECIAI1_2418) or (ECIAI1_4039)

16. fatty acid oxidation complex alpha subunit [includes: enoyl-CoA hydratase; 3-hydroxyacyl-CoA dehydrogenase; 3-hydroxybutyryl-CoA epimerase] (RXN-17777)
   NAD+ + (S)-3-hydroxy-(9Z)-octadecenoyl-CoA -> NADH + H+ + 3-oxo-(9Z)-octadecenoyl-CoA  (cytosol)
   Genes: (ECIAI1_2418) or (ECIAI1_4039)

17. fatty acid oxidation comple beta subunit (3-ketoacyl-CoA thiolase) (RXN-17778)
   3-oxo-(9Z)-octadecenoyl-CoA + CoA -> (7Z)-hexadecenoyl-CoA + acetyl-CoA  (cytosol)
   Genes: (ECIAI1_4038) or (ECIAI1_2419)

18. Putative acyl-CoA dehydrogenase (RXN-17779)
   (7Z)-hexadecenoyl-CoA + an oxidized electron-transfer flavoprotein + H+ -> (2E,7Z)-hexadecenoyl-CoA + a reduced electron-transfer flavoprotein  (cytosol)
   Genes: (ECIAI1_0261) or (ECIAI1_4420) or (ECIAI1_1748)

19. fatty acid oxidation complex alpha subunit [includes: enoyl-CoA hydratase; 3-hydroxyacyl-CoA dehydrogenase; 3-hydroxybutyryl-CoA epimerase] (RXN-17780)
   (2E,7Z)-hexadecenoyl-CoA + H2O -> (S)-3-hydroxy-(7Z)-hexadecenoyl-CoA  (cytosol)
   Genes: (ECIAI1_2418) or (ECIAI1_4039)

20. fatty acid oxidation complex alpha subunit [includes: enoyl-CoA hydratase; 3-hydroxyacyl-CoA dehydrogenase; 3-hydroxybutyryl-CoA epimerase] (RXN-17781)
   (S)-3-hydroxy-(7Z)-hexadecenoyl-CoA + NAD+ -> 3-oxo-(7Z)-hexadecenoyl-CoA + NADH + H+  (cytosol)
   Genes: (ECIAI1_2418) or (ECIAI1_4039)

21. fatty acid oxidation comple beta subunit (3-ketoacyl-CoA thiolase) (RXN-17782)
   3-oxo-(7Z)-hexadecenoyl-CoA + CoA -> (5Z)-tetradecenoyl-CoA + acetyl-CoA  (cytosol)
   Genes: (ECIAI1_4038) or (ECIAI1_2419)

22. Putative acyl-CoA dehydrogenase (RXN-17783)
   (5Z)-tetradecenoyl-CoA + an oxidized electron-transfer flavoprotein + H+ -> (2E,5Z)-tetradecenoyl-CoA + a reduced electron-transfer flavoprotein  (cytosol)
   Genes: (ECIAI1_0261) or (ECIAI1_4420) or (ECIAI1_1748)

23. fatty oxidation complex subunit alpha [includes: enoyl-CoA hydratase; delta(3)-cis-delta(2)-trans-enoyl-CoA isomerase; 3-hydroxyacyl-CoA dehydrogenase; 3 hydroxybutyryl-CoA epimerase] (RXN0-5391)
   (2E,5Z)-tetradecenoyl-CoA <-> (3E,5Z)-tetradeca-3,5-dienoyl-CoA  (cytosol)
   Genes: ECIAI1_4039

24. acyl-CoA thioesterase II (RXN0-5390)
   (3E,5Z)-tetradeca-3,5-dienoyl-CoA + H2O -> H+ + (3E,5Z)-tetradecadienoate + CoA  (cytosol)
   Genes: ECIAI1_0456

25. fatty acid oxidation complex alpha subunit [includes: enoyl-CoA hydratase; 3-hydroxyacyl-CoA dehydrogenase; 3-hydroxybutyryl-CoA epimerase] (RXN0-5393)
   (2E,5Z)-tetradecenoyl-CoA + H2O -> (S)-3-hydroxy-(5Z)-tetradecenoyl-CoA  (cytosol)
   Genes: (ECIAI1_2418) or (ECIAI1_4039)

26. fatty acid oxidation complex alpha subunit [includes: enoyl-CoA hydratase; 3-hydroxyacyl-CoA dehydrogenase; 3-hydroxybutyryl-CoA epimerase] (RXN-14393)
   (S)-3-hydroxy-(5Z)-tetradecenoyl-CoA + NAD+ -> 3-oxo-(5Z)-tetradecenoyl-CoA + NADH + H+  (cytosol)
   Genes: (ECIAI1_2418) or (ECIAI1_4039)

27. fatty acid oxidation comple beta subunit (3-ketoacyl-CoA thiolase) (RXN-14394)
   3-oxo-(5Z)-tetradecenoyl-CoA + CoA -> (3Z)-dodec-3-enoyl-CoA + acetyl-CoA  (cytosol)
   Genes: (ECIAI1_4038) or (ECIAI1_2419)

28. fatty acid oxidation complex alpha subunit [includes: enoyl-CoA hydratase; 3-hydroxyacyl-CoA dehydrogenase; 3-hydroxybutyryl-CoA epimerase] (RXN-7931)
   (3Z)-dodec-3-enoyl-CoA <-> (2E)-dodec-2-enoyl-CoA  (cytosol)
   Genes: (ECIAI1_2418) or (ECIAI1_4039)

29. fatty acid oxidation complex alpha subunit [includes: enoyl-CoA hydratase; 3-hydroxyacyl-CoA dehydrogenase; 3-hydroxybutyryl-CoA epimerase] (RXN-20675)
   (2E)-dodec-2-enoyl-CoA + H2O -> (S)-3-hydroxydodecanoyl-CoA  (cytosol)
   Genes: (ECIAI1_2418) or (ECIAI1_4039)

30. fatty acid oxidation complex alpha subunit [includes: enoyl-CoA hydratase; 3-hydroxyacyl-CoA dehydrogenase; 3-hydroxybutyryl-CoA epimerase] (RXN-20676)
   (S)-3-hydroxydodecanoyl-CoA + NAD+ -> 3-oxododecanoyl-CoA + NADH + H+  (cytosol)
   Genes: (ECIAI1_2418) or (ECIAI1_4039)

31. decanoyl-CoA C-acyltransferase (RXN-14274)
   3-oxododecanoyl-CoA + CoA -> decanoyl-CoA + acetyl-CoA  (cytosol)
   Genes: (ECIAI1_4038) or (ECIAI1_2419)